# Cardiolipin Biosynthesis CL(18:1(9Z)/18:2(9Z,12Z)/22:6(4Z,7Z,10Z,13Z,16Z,19Z)/18:2(9Z,12Z)) (SMP0071024, PW072040)

Organism: Mus musculus
Category: Metabolic

## Steps
1. NADH + Dihydroxyacetone phosphate + Hydrogen Ion => NAD + Glycerol 3-phosphate; catalysed by Glycerol-3-phosphate dehydrogenase [NAD(+)], cytoplasmic (Gpd1)
2. Oleoyl-CoA + Glycerol 3-phosphate => Coenzyme A + LPA(18:1(9Z)/0:0); catalysed by Glycerol-3-phosphate acyltransferase 1, mitochondrial (Gpam)
3. Linoleoyl-CoA + LPA(18:1(9Z)/0:0) => Coenzyme A + PA(18:1(9Z)/18:2(9Z,12Z)); catalysed by 1-acyl-sn-glycerol-3-phosphate acyltransferase epsilon (Agpat5)
4. Transport: PA(18:1(9Z)/18:2(9Z,12Z)) [Mitochondrial Outer Membrane] => PA(18:1(9Z)/18:2(9Z,12Z)) [Mitochondrial Inner Membrane]
5. Cytidine triphosphate + PA(18:1(9Z)/18:2(9Z,12Z)) => CDP-DG(18:1(9Z)/18:2(9Z,12Z)) + Pyrophosphate; catalysed by Phosphatidate cytidylyltransferase 2 (Cds2); EC 2.7.7.41
6. CDP-DG(18:1(9Z)/18:2(9Z,12Z)) + Glycerol 3-phosphate => Cytidine monophosphate + PGP(18:1(9Z)/18:2(9Z,12Z)); catalysed by CDP-diacylglycerol--glycerol-3-phosphate 3-phosphatidyltransferase, mitochondrial (Pgs1); EC 2.7.8.5
7. Water + PGP(18:1(9Z)/18:2(9Z,12Z)) => PG(18:1(9Z)/18:2(9Z,12Z)) + Phosphate; catalysed by Phosphatidylglycerophosphatase and protein-tyrosine phosphatase 1 (Ptpmt1)
8. PG(18:1(9Z)/18:2(9Z,12Z)) + CDP-DG(22:6(4Z,7Z,10Z,13Z,16Z,19Z)/18:2(9Z,12Z)) => Cytidine monophosphate + CL(18:1(9Z)/18:2(9Z,12Z)/22:6(4Z,7Z,10Z,13Z,16Z,19Z)/18:2(9Z,12Z)); catalysed by Cardiolipin synthase (CMP-forming) (Crls1)

## Linked pathways
Glycolysis via Dihydroxyacetone phosphate

## Proteins
Glycerol-3-phosphate acyltransferase 1, mitochondrial (Gpam, Q61586); Phosphatidylglycerophosphatase and protein-tyrosine phosphatase 1 (Ptpmt1, Q66GT5); CDP-diacylglycerol--glycerol-3-phosphate 3-phosphatidyltransferase, mitochondrial (Pgs1, Q8BHF7); Phosphatidate cytidylyltransferase 2 (Cds2, Q99L43); 1-acyl-sn-glycerol-3-phosphate acyltransferase epsilon (Agpat5, Q9D1E8); Cardiolipin synthase (CMP-forming) (Crls1, Q80ZM8); Glycerol-3-phosphate dehydrogenase [NAD(+)], cytoplasmic (Gpd1, P13707)

## Metabolites
CDP-DG(18:1(9Z)/18:2(9Z,12Z)); CDP-DG(22:6(4Z,7Z,10Z,13Z,16Z,19Z)/18:2(9Z,12Z)); CL(18:1(9Z)/18:2(9Z,12Z)/22:6(4Z,7Z,10Z,13Z,16Z,19Z)/18:2(9Z,12Z)); Coenzyme A; Cytidine monophosphate; Cytidine triphosphate; Dihydroxyacetone phosphate; Glycerol 3-phosphate; Hydrogen Ion; LPA(18:1(9Z)/0:0); Linoleoyl-CoA; NAD; NADH; Oleoyl-CoA; PA(18:1(9Z)/18:2(9Z,12Z)); PG(18:1(9Z)/18:2(9Z,12Z)); PGP(18:1(9Z)/18:2(9Z,12Z)); Phosphate; Pyrophosphate; Water

## Description
Cardiolipin (CL) is an important component of the inner mitochondrial membrane where it constitutes about 20% of the total lipid composition. It is essential for the optimal function of numerous enzymes that are involved in mitochondrial energy metabolism (Wikipedia). Cardiolipin biosynthesis occurs mainly in the mitochondria, but there also exists an alternative synthesis route for CDP-diacylglycerol that takes place in the endoplasmic reticulum. This second route may supplement this pathway. All membrane-localized enzymes are coloured dark green in the image. First, dihydroxyacetone phosphate (or glycerone phosphate) from glycolysis is used by the cytosolic enzyme glycerol-3-phosphate dehydrogenase [NAD(+)] to synthesize sn-glycerol 3-phosphate. Second, the mitochondrial outer membrane enzyme glycerol-3-phosphate acyltransferase esterifies an acyl-group to the sn-1 position of sn-glycerol 3-phosphate to form 1-acyl-sn-glycerol 3-phosphate (lysophosphatidic acid or LPA). Third, the enzyme 1-acyl-sn-glycerol-3-phosphate acyltransferase converts LPA into phosphatidic acid (PA or 1,2-diacyl-sn-glycerol 3-phosphate) by esterifying an acyl-group to the sn-2 position of the glycerol backbone. PA is then transferred to the inner mitochondrial membrane to continue cardiolipin synthesis. Fourth, magnesium-dependent phosphatidate cytidylyltransferase catalyzes the conversion of PA into CDP-diacylglycerol. Fifth, CDP-diacylglycerol--glycerol-3-phosphate 3-phosphatidyltransferase synthesizes phosphatidylglycerophosphate (PGP). Sixth, phosphatidylglycerophosphatase and protein-tyrosine phosphatase dephosphorylates PGP to form phosphatidylglycerol (PG). Last, cardiolipin synthase catalyzes the synthesis of cardiolipin by transferring a phosphatidyl group from a second CDP-diacylglycerol to PG. It requires a divalent metal cation cofactor.